mono-trans, poly-cis decaprenyl phosphate biosynthesis in an organism or community that the file does not name
Subsystem of ecoli_k12-draft (kshitijtandon/fisabio-gapseq-workshop), a genome-scale metabolic model of an organism or community that the file does not name. It holds 3 reactions and 2 genes.

reaction | equation | compartment | EC | gene rule | PMID
rxn00830_c0: Isopentenyl-diphosphate delta3-delta2-isomerase | Isopentenyldiphosphate <=> DMAPP | cytosol | 5.3.3.2 | NP_417365.1 | -
rxn01213_c0: Dimethylallyl-diphosphate:isopentenyl-diphosphate | Isopentenyldiphosphate + DMAPP <=> PPi + H+ + Geranyldiphosphate | cytosol | 2.5.1.1 | NP_414955.1 | -
rxn13773_c0: Isopentenyl phosphate isomerase | Isopentenyl phosphate <=> DMAP | cytosol | 5.3.3.2 | NP_417365.1 | -

Genes: NP_417365.1, NP_414955.1